1284663.3 (emmamglass/PATHGENN): Glutathione metabolism
Organism: Lactiplantibacillus plantarum ZJ316
5 reactions and 9 genes.
The model file names no subsystems; reactions are grouped by the subsystem or pathway that their identifiers have in BiGG, VMH, KEGG or MetaCyc, so a group may be only a fragment of its pathway.
Identifiers like lpt:zj316_0983 are KEGG genes, often of other species, which seem to stand in for this genome's matching genes.

reaction | equation | compartment | EC | gene rule | PMID
Cytosol Aminopeptidase | R-S-Cysteinylglycine + H2O ⇌ R-S-Alanine + Glycine | cytosol | 3.4.11.1, 3.4.11.2, 3.4.11.23 | lpt:zj316_0983 or lre:Lreu_1291 | -
L-cysteinylglycine dipeptidase | Cys-Gly + H2O ⇌ L-Cysteine + Glycine | cytosol | 3.4.11.1, 3.4.11.2, 3.4.11.23 | lpt:zj316_0983 or lre:Lreu_1291 | -
Gamma-Glutamylcysteine Synthetase | ATP + L-Glutamate + L-Cysteine → gamma-Glutamylcysteine + ADP + Phosphate + H+ | cytosol | 6.3.2.2 | lpt:zj316_2301 or lpt:zj316_2312 | -
Glutathione Reductase (Nadph) | Oxidized glutathione + NADPH + H+ ⇌ 2 GSH + NADP | cytosol | 1.6.4.2, 1.8.1.7 | lpt:zj316_1279 or lpt:zj316_3095 or lpt:zj316_0560 or lpt:zj316_1811 | -
GLUTATHIONE PEROXIDASE 6 | H2O2 + 2 GSH → 2 H2O + Oxidized glutathione | cytosol | 1.11.1.9 | lpt:zj316_0423 | -

Genes: lpt:zj316_0983, lre:Lreu_1291, lpt:zj316_1279, lpt:zj316_3095, lpt:zj316_0560, lpt:zj316_1811, lpt:zj316_2301, lpt:zj316_2312, lpt:zj316_0423